One subsystem of Path2Models BMID000000142550, a genome-scale metabolic model of Lactobacillus rhamnosus ATCC 8530: 13 reactions and 12 genes.
The model assigns no subsystems; reactions are grouped by the KEGG pathway of their KEGG reaction, so a group may be only a fragment of its pathway. Arrows are two-way because the pipeline did not curate directions.

1. sn-Glycero-3-phosphoethanolamine glycerophosphohydrolase, EC 3.1.4.2, 3.1.4.46
   H2O + sn-glycero-3-phosphoethanolamine zwitterion <-> H(+) + ethanolamine + sn-glycerol 3-phosphate(2-)  (intracellular)
   Genes: LRHK_1765 or LRHK_2870 or LRHK_800
   KEGG R01470

2. acyl-CoA:sn-glycerol-3-phosphate 1-O-acyltransferase, EC 2.3.1.15
   CoA + 1-acyl-sn-glycerol 3-phosphate <-> acyl-CoA + sn-glycerol 3-phosphate(2-)  (intracellular)
   Genes: LRHK_1416 or LRHK_1630
   KEGG R00851

3. acyl-CoA:1-acyl-sn-glycerol-3-phosphate 2-O-acyltransferase, EC 2.3.1.51
   a 1,2-diacylglycerol-3-phosphate + CoA <-> 1-acyl-sn-glycerol 3-phosphate + acyl-CoA  (intracellular)
   Genes: LRHK_1602
   KEGG R02241

4. sn-Glycerol-3-phosphate:NAD+ 2-oxidoreductase, EC 1.1.1.261, 1.1.1.8, 1.1.1.94
   H(+) + NADH(2-) + glycerone phosphate <-> sn-glycerol 3-phosphate(2-) + NAD(+)  (intracellular)
   Genes: LRHK_946
   KEGG R00842

5. sn-Glycerol-3-phosphate:NADP+ 2-oxidoreductase, EC 1.1.1.261, 1.1.1.94
   H(+) + NADPH + glycerone phosphate <-> NADP(+) + sn-glycerol 3-phosphate(2-)  (intracellular)
   Genes: LRHK_946
   KEGG R00844

6. sn-Glycero-3-phosphocholine glycerophosphohydrolase, EC 3.1.4.2, 3.1.4.46
   H2O + L-alpha-glycerophosphocholine <-> H(+) + sn-glycerol 3-phosphate(2-) + choline  (intracellular)
   Genes: LRHK_1765 or LRHK_2870 or LRHK_800
   KEGG R01030

7. CDP-diacylglycerol:sn-glycerol-3-phosphate 3-phosphatidyltransferase, EC 2.7.8.5
   H(+) + CMP + 3-(3-sn-phosphatidyl)-sn-glycerol 1-phosphate <-> a CDP-diacylglycerol + sn-glycerol 3-phosphate(2-)  (intracellular)
   Genes: LRHK_914
   KEGG R01801

8. CTP:phosphatidate cytidyltransferase, EC 2.7.7.41
   H(+) + diphosphate(3-) + a CDP-diacylglycerol <-> H(+) + a 1,2-diacylglycerol-3-phosphate + CTP(3-)  (intracellular)
   Genes: LRHK_1592
   KEGG R01799

9. ATP:1,2-diacylglycerol 3-phosphotransferase, EC 2.7.1.107
   H(+) + a 1,2-diacylglycerol-3-phosphate + ADP <-> ATP + 1,2-diacyl-sn-glycerol  (intracellular)
   Genes: LRHK_1523
   KEGG R02240

10. 1,2-diacyl-sn-glycerol 3-phosphate phosphohydrolase, EC 3.1.3.4, 3.1.3.81
   1,2-diacyl-sn-glycerol + phosphate <-> a 1,2-diacylglycerol-3-phosphate + H2O  (intracellular)
   Genes: LRHK_1523
   KEGG R02239

11. CTP:1,2-diacyl-sn-glycerol 3-phosphotransferase, EC 2.7.1.174
   H(+) + a 1,2-diacylglycerol-3-phosphate + CDP <-> 1,2-diacyl-sn-glycerol + CTP(3-)  (intracellular)
   Genes: LRHK_1523
   KEGG R09944

12. CDP-diacylglycerol:phosphatidylglycerol 3-phosphatidyltransferase, EC 2.7.8.-, 2.7.8.5
   H(+) + CMP + a cardiolipin <-> a CDP-diacylglycerol + sn-glycerol 3-phosphate(2-)  (intracellular)
   Genes: LRHK_1266 or LRHK_1470
   KEGG R02030

13. R07390, EC 2.7.8.-
   alditol + a cardiolipin <-> 2 sn-glycerol 3-phosphate(2-)  (intracellular)
   Genes: LRHK_1266 or LRHK_1470
   KEGG R07390

Genes: LRHK_1602, LRHK_1416, LRHK_1630, LRHK_1523, LRHK_1765, LRHK_2870, LRHK_800, LRHK_946, LRHK_1592, LRHK_914, LRHK_1266, LRHK_1470

Subsystem: Glycerophospholipid metabolism